Organism: Homo sapiens
Category: Metabolic

Reactions
1. NADH + Dihydroxyacetone phosphate + Hydrogen Ion => NAD + Glycerol 3-phosphate; enzyme: Glycerol-3-phosphate dehydrogenase [NAD(+)], cytoplasmic (GPD1)
2. Eicosanoyl-CoA + Glycerol 3-phosphate => Coenzyme A + LPA(20:0/0:0); enzyme: Glycerol-3-phosphate acyltransferase 1, mitochondrial (GPAM)
3. LPA(20:0/0:0) + cis-Vaccenoyl-CoA => Coenzyme A + PA(20:0/18:1(11Z)); enzyme: 1-acyl-sn-glycerol-3-phosphate acyltransferase alpha (AGPAT1)
4. PA(20:0/18:1(11Z)) + Water => DG(20:0/18:1(11Z)/0:0) + Phosphate; enzyme: Phosphatidate phosphatase LPIN1 (LPIN1)
5. Clupanodonoyl-CoA + DG(20:0/18:1(11Z)/0:0) => Coenzyme A + TG(20:0/18:1(11Z)/22:5(7Z,10Z,13Z,16Z,19Z)); enzyme: Diacylglycerol O-acyltransferase 1 (DGAT1)

Linked pathways
Glycolysis via Dihydroxyacetone phosphate

Proteins
Glycerol-3-phosphate acyltransferase 1, mitochondrial (GPAM, Q9HCL2); Glycerol-3-phosphate dehydrogenase [NAD(+)], cytoplasmic (GPD1, P21695); 1-acyl-sn-glycerol-3-phosphate acyltransferase alpha (AGPAT1, Q99943); Diacylglycerol O-acyltransferase 1 (DGAT1, O75907); Phosphatidate phosphatase LPIN1 (LPIN1, Q14693)

Metabolites
Clupanodonoyl-CoA; Coenzyme A; DG(20:0/18:1(11Z)/0:0); Dihydroxyacetone phosphate; Eicosanoyl-CoA; Glycerol 3-phosphate; Hydrogen Ion; LPA(20:0/0:0); NAD; NADH; PA(20:0/18:1(11Z)); Phosphate; TG(20:0/18:1(11Z)/22:5(7Z,10Z,13Z,16Z,19Z)); Water; cis-Vaccenoyl-CoA

Summary
A triglyceride (TG, triacylglycerol, TAG, or triacylglyceride) is an ester derived from glycerol and three fatty acids. Triglycerides are the main constituents of body fat in humans and other animals, as well as vegetable fat. They are also present in the blood to enable the bidirectional transference of adipose fat and blood glucose from the liver, and are a major component of human skin oils. (Wikipedia) De novo biosynthesis of triglycerides is also known as the phosphatidic acid pathway, and it is mainly associated with the liver and adipose tissue. All membrane-localized enzymes are coloured dark green in the image. First, dihydroxyacetone phosphate (or glycerone phosphate) from glycolysis is used by the cytosolic enzyme glycerol-3-phosphate dehydrogenase [NAD(+)] to synthesize sn-glycerol 3-phosphate. Second, the mitochondrial outer membrane enzyme glycerol-3-phosphate acyltransferase esterifies an acyl-group to the sn-1 position of sn-glycerol 3-phosphate to form 1-acyl-sn-glycerol 3-phosphate (lysophosphatidic acid or LPA). The next three steps are localized to the endoplasmic reticulum membrane. The enzyme 1-acyl-sn-glycerol-3-phosphate acyltransferase converts LPA into phosphatidic acid (1,2-diacyl-sn-glycerol 3-phosphate) by esterifying an acyl-group to the sn-2 position of the glycerol backbone. Next, magnesium-dependent phosphatidate phosphatase catalyzes the conversion of phosphatidic acid into diacylglycerol. Last, the enzyme diacylglycerol O-acyltransferase synthesizes triacylglycerol from diacylglycerol and a fatty acyl-CoA.

References
PMID 18238778, PMID 21873652, PMID 16214399, PMID 8944226, PMID 24549054, PMID 7772607, PMID 14702039, PMID 17974005

Pathway: De Novo Triacylglycerol Biosynthesis TG(20:0/18:1(11Z)/22:5(7Z,10Z,13Z,16Z,19Z)) (SMP0019088, PW019963)